A KEGG organism pathway
Organism: Yersinia hibernica LC20 (Prokaryotes > Bacteria > Enterobacteria > Yersinia)
Genes are placed on KEGG's reference pathway by orthology. The organism may not use every step.

Reaction sequence 1:
1. L-Aspartate => Iminoaspartate. L-Aspartate + Oxygen <=> Iminoaspartate + Hydrogen peroxide (R00481, EC 1.4.3.16). Catalysed by L-aspartate oxidase: LC20_04162.
2. Iminoaspartate => Quinolinate. Quinolinate + 2 H2O + Orthophosphate <=> Iminoaspartate + Glycerone phosphate (R04292, EC 2.5.1.72). Catalysed by quinolinate synthase: LC20_01699.
3. Quinolinate => Nicotinate D-ribonucleotide. Nicotinate D-ribonucleotide + Diphosphate + CO2 <=> Quinolinate + 5-Phospho-alpha-D-ribose 1-diphosphate (R03348, EC 2.4.2.19). Catalysed by nicotinate-nucleotide pyrophosphorylase (carboxylating): LC20_04483.
4. Nicotinate D-ribonucleotide <=> Deamino-NAD+. ATP + Nicotinate D-ribonucleotide <=> Diphosphate + Deamino-NAD+ (R03005, EC 2.7.7.1, 2.7.7.18). Catalysed by nicotinate-nucleotide adenylyltransferase: LC20_01609; HTH-type transcriptional regulator, transcriptional repressor of NAD biosynthesis genes: LC20_04596.
5. Deamino-NAD+ => NAD+. ATP + Deamino-NAD+ + L-Glutamine + H2O <=> AMP + Diphosphate + NAD+ + L-Glutamate (R00257, EC 6.3.5.1). Catalysed by NAD+ synthase (glutamine-hydrolysing): LC20_04129.

Further reactions:
* Succinate semialdehyde => Succinate. Succinate semialdehyde + NAD+ + H2O <=> Succinate + NADH + H+ (R00713, EC 1.2.1.16). Catalysed by succinate-semialdehyde dehydrogenase / glutarate-semialdehyde dehydrogenase: gabD (LC20_00612).
* Succinate semialdehyde => Succinate. Succinate semialdehyde + NADP+ + H2O <=> Succinate + NADPH + H+ (R00714, EC 1.2.1.16, 1.2.1.79). Catalysed by succinate-semialdehyde dehydrogenase / glutarate-semialdehyde dehydrogenase: gabD.
* Nicotinate D-ribonucleotide => Nicotinate D-ribonucleoside. Nicotinate D-ribonucleotide + H2O <=> Nicotinate D-ribonucleoside + Orthophosphate (R03346, EC 3.1.3.5). Catalysed by 5'-nucleotidase: LC20_01633; 5'/3'-nucleotidase: LC20_04390; 5'-nucleotidase / UDP-sugar diphosphatase: ushA (LC20_01470).
* Nicotinate D-ribonucleoside <=> Nicotinate. Nicotinate D-ribonucleoside + Orthophosphate <=> Nicotinate + alpha-D-Ribose 1-phosphate + H+ (R02295, EC 2.4.2.1). Catalysed by purine-nucleoside phosphorylase: deoD (LC20_04602).
* Deamino-NAD+ => Nicotinate D-ribonucleotide. Deamino-NAD+ + H2O <=> AMP + Nicotinate D-ribonucleotide (R03004, EC 3.6.1.22, 3.6.1.9). Catalysed by NAD+ diphosphatase: LC20_04933; nucleoside triphosphate diphosphatase: LC20_04415.
* NAD+ => Nicotinamide D-ribonucleotide. NAD+ + H2O <=> AMP + Nicotinamide D-ribonucleotide (R00103, EC 3.6.1.22, 3.6.1.9). Catalysed by NAD+ diphosphatase: LC20_04933; nucleoside triphosphate diphosphatase: LC20_04415.
* Nicotinamide D-ribonucleotide <=> NAD+. ATP + Nicotinamide D-ribonucleotide <=> Diphosphate + NAD+ (R00137, EC 2.7.7.1, 2.7.7.18). Catalysed by nicotinate-nucleotide adenylyltransferase: LC20_01609; HTH-type transcriptional regulator, transcriptional repressor of NAD biosynthesis genes: LC20_04596.
* NAD+ => NADP+. ATP + NAD+ <=> ADP + NADP+ (R00104, EC 2.7.1.23). Catalysed by NAD+ kinase: LC20_04172.
* NAD+ <=> NADP+. NADPH + NAD+ <=> NADP+ + NADH (R00112, EC 1.6.1.1). Catalysed by NAD(P) transhydrogenase: LC20_05117.
* NAD+ => Nicotinamide. NAD+ + Histone N6-acetyl-L-lysine + H2O <=> Nicotinamide + Histone-L-lysine + O-Acetyl-ADP-ribose + H+ (R10633, EC 2.3.1.286). Catalysed by NAD-dependent protein deacetylase/lipoamidase: LC20_03317.
* NAD+ => Nicotinamide. NAD+ + Protein N6-acetyl-L-lysine + H2O <=> Nicotinamide + Protein lysine + O-Acetyl-ADP-ribose + H+ (R10634, EC 2.3.1.286). Catalysed by NAD-dependent protein deacetylase/lipoamidase: LC20_03317.
* NAD+ <=> NADP+. NADPH + NAD+ + H+ <=> NADP+ + NADH + H+ (R13176, EC 7.1.1.1). Catalysed by proton-translocating NAD(P)+ transhydrogenase subunit alpha: pntA (LC20_02797); proton-translocating NAD(P)+ transhydrogenase subunit beta: LC20_02787.
* Nicotinamide D-ribonucleotide => Nicotinate D-ribonucleotide. Nicotinamide D-ribonucleotide + H2O <=> Nicotinate D-ribonucleotide + Ammonia (R02322, EC 3.5.1.42). Catalysed by nicotinamide-nucleotide amidase: LC20_04285.
* Nicotinamide D-ribonucleotide => Nicotinamide-beta-riboside. Nicotinamide D-ribonucleotide + H2O <=> Nicotinamide-beta-riboside + Orthophosphate (R02323, EC 3.1.3.5). Catalysed by 5'-nucleotidase: LC20_01633; 5'/3'-nucleotidase: LC20_04390; 5'-nucleotidase / UDP-sugar diphosphatase: ushA.
* Nicotinamide-beta-riboside <=> Nicotinamide. Nicotinamide-beta-riboside + Orthophosphate <=> Nicotinamide + alpha-D-Ribose 1-phosphate (R02294, EC 2.4.2.1). Catalysed by purine-nucleoside phosphorylase: deoD.
* Nicotinamide-beta-riboside => Nicotinamide D-ribonucleotide. ATP + Nicotinamide-beta-riboside <=> ADP + Nicotinamide D-ribonucleotide (R02324, EC 2.7.1.22). Catalysed by HTH-type transcriptional regulator, transcriptional repressor of NAD biosynthesis genes: LC20_04596.

Compounds on the reference map, across all species:
NAD+; NADP+; Pyruvate; Succinate; L-Aspartate; Glycerone phosphate; Fumarate; Nicotinamide; Propanoate; Succinate semialdehyde; Nicotinate; 4-Aminobutanoate; Nicotinamide D-ribonucleotide; Nicotine; Deamino-NAD+; 2,3-Dimethylmaleate; 6-Hydroxynicotinate; (S)-6-Hydroxynicotine; 2,5-Dihydroxypyridine; Nicotinate D-ribonucleotide; 6-Hydroxypseudooxynicotine; Maleic acid; Maleamate; Methylitaconate; 1-Methylnicotinamide; 2-Methyleneglutarate; (R)-6-Hydroxynicotine; 2,6-Dihydroxypyridine; Nicotinamide-beta-riboside; 2,3,6-Trihydroxypyridine; (2R,3S)-2,3-Dimethylmalate; Quinolinate; 6-Oxo-1,4,5,6-tetrahydronicotinate; Nicotinurate; Iminoaspartate; Nicotinate D-ribonucleoside; N1-Methyl-2-pyridone-5-carboxamide; N1-Methyl-4-pyridone-5-carboxamide; 1-Methylpyrrolinium; 2,6-Dihydroxynicotinate; 2,6-Dihydroxypseudooxynicotine; 4-Methylaminobutyrate; 2,6-Dihydroxy-N-methylmyosmine; Blue pigment; 2-Formylglutarate; (R)-Nicotine; (S)-2-(Hydroxymethyl)glutarate; N-Formylmaleamic acid; 4-Oxo-1-(3-pyridyl)-1-butanone; 3-Succinoylpyridine; 6-Hydroxy-3-succinoylpyridine; Pseudooxynicotine; 3,3'-Bipyridine-2,2',5,5',6,6'-hexol; 5-(N-Methyl-4,5-dihydro-1H-pyrrol-2-yl)pyridin-2-ol; N-Methylmyosmine

The pathway described above: Nicotinate and nicotinamide metabolism - Yersinia hibernica LC20
KEGG pathway yel00760
Class: Metabolism > Metabolism of cofactors and vitamins

Modules complete in this genome:
* NAD biosynthesis, aspartate => quinolinate => NAD (M00115)

Related pathways:
* Citrate cycle (TCA cycle); Alanine, aspartate and glutamate metabolism; Tryptophan metabolism; Pyruvate metabolism; C5-Branched dibasic acid metabolism
